Butanoate metabolism in Oscillibacter sp KLE 1745
Subsystem of AGORA2 Oscillibacter sp KLE 1745, a genome-scale metabolic model of Oscillibacter sp KLE 1745, version 2.01. It holds 11 reactions and 15 genes.
Reactions are grouped by the subsystem they have in other AGORA2 strains.

- 4-Hydroxybutyryl-CoA <-> 3-Butenoyl-CoA + Water in the cytoplasm. 3-hydroxybutyryl-CoA dehydratase (EC 4.2.1.55), encoded by HMPREF1546_RS14315. MetaNetX MNXR9004.
- 3-Butenoyl-CoA <-> crotonoyl-CoA(4-) in the cytoplasm. Vinylacetyl-CoA delta3-delta2-isomerase (EC 5.3.3.3), encoded by HMPREF1546_RS14315. MetaNetX MNXR6253.
- crotonoyl-CoA(4-) + proton + Nicotinamide adenine dinucleotide - reduced -> Butanoyl-CoA + Nicotinamide adenine dinucleotide in the cytoplasm. acyl-CoA dehydrogenase (butanoyl-CoA), encoded by HMPREF1546_RS00415 or HMPREF1546_RS03740 or HMPREF1546_RS14310 or HMPREF1546_RS18200 or HMPREF1546_RS01770.
- Acetate + Butanoyl-CoA -> Acetyl-CoA + Butyrate in the cytoplasm. Butyryl-CoA:acetate CoA-transferase (EC 2.8.3.8), no gene assigned.
- Acetoacetyl-CoA + Acetate <-> Acetoacetate + Acetyl-CoA in the cytoplasm. Acetyl-CoA:acetoacetyl-CoA transferase, reversible (EC 2.8.3.8), encoded by (HMPREF1546_RS14320 or HMPREF1546_RS03800) and unknown gene. MetaNetX MNXR340.
- (R)-3-hydroxybutyrate + Nicotinamide adenine dinucleotide <-> Acetoacetate + proton + Nicotinamide adenine dinucleotide - reduced in the cytoplasm. (R)-3-Hydroxybutanoate:NAD+ oxidoreductase (EC 1.1.1.30), encoded by HMPREF1546_RS06965. MetaNetX MNXR943.
- (R)-Acetoin + Coenzyme A + Nicotinamide adenine dinucleotide <-> Acetaldehyde + Acetyl-CoA + proton + Nicotinamide adenine dinucleotide - reduced in the cytoplasm. acetoin dehydrogenase complex (EC 2.3.1.190), encoded by (HMPREF1546_RS01150 or HMPREF1546_RS05900) and (HMPREF1546_RS01145 or HMPREF1546_RS05905) and unknown genes. MetaNetX MNXR9077.
- crotonoyl-CoA(4-) + Oxidized ferredoxin + 2 proton + 2 Nicotinamide adenine dinucleotide - reduced <-> Butanoyl-CoA + Reduced ferredoxin + 2 Nicotinamide adenine dinucleotide in the cytoplasm. Conversion of crotonoyl-CoA to butyryl-CoA by Bcd-Etf complex, no gene assigned.
- Reduced ferredoxin [cytoplasm] + Nicotinamide adenine dinucleotide [cytoplasm] <-> Oxidized ferredoxin [cytoplasm] + proton [extracellular] + Nicotinamide adenine dinucleotide - reduced [cytoplasm]. Ferredoxin:NAD oxidoreductase, generating a proton motive force (EC 1.18.1.3), no gene assigned.
- Acetoacetyl-CoA + proton + Nicotinamide adenine dinucleotide phosphate - reduced -> (S)-3-hydroxybutanoyl-CoA(4-) + Nicotinamide adenine dinucleotide phosphate in the cytoplasm. acetoacetyl-CoA reductase reversible, encoded by HMPREF1546_RS11225 or HMPREF1546_RS01775.
- (S)-3-hydroxybutanoyl-CoA(4-) <-> (R)-3-hydroxybutanoyl-CoA(4-) in the cytoplasm. (S)-3-Hydroxybutanoyl-coa[c] 3-epimerase (EC 5.1.2.3), no gene assigned. MetaNetX MNXR6494.